diethylphosphate degradation in Diaphorobacter nitroreducens
Subsystem of Diaphorobacter-nitroreducens (paromita98/RECONSTRUCTION-OF-GENOME-SCALE-METABOLIC-MODEL), a genome-scale metabolic model of Diaphorobacter nitroreducens. It holds 5 reactions and 3 genes.

- H2O + Glycerone-phosphate → Phosphate + Glycerone in the cytosol. Glycerone phosphate phosphohydrolase (alkaline optimum) (EC 3.1.3.1), encoded by NZ_CP016278_1_2054759_2054025 or NZ_CP016278_1_2057631_2059193 or NZ_CP016278_1_3895180_3893507.
- H2O + Thiamine phosphate → Phosphate + Thiamin in the cytosol. thiamin monophosphate phosphohydrolase (EC 3.1.3.1), encoded by NZ_CP016278_1_2054759_2054025 or NZ_CP016278_1_2057631_2059193 or NZ_CP016278_1_3895180_3893507.
- H2O + 4-Nitrophenyl phosphate → Phosphate + PNP in the cytosol. 4-Nitrophenyl phosphate phosphohydrolase (EC 3.1.3.1), encoded by NZ_CP016278_1_2054759_2054025 or NZ_CP016278_1_2057631_2059193 or NZ_CP016278_1_3895180_3893507.
- 3 H2O + 7,8-Dihydroneopterin 3'-triphosphate → 3 Phosphate + 2 H+ + Dihydroneopterin in the cytosol. 2-Amino-4-hydroxy-6-(erythro-1,2,3-trihydroxypropyl) dihydropteridine triphosphate phosphohydrolase (alkaline optimum) (EC 3.1.3.1), encoded by NZ_CP016278_1_2054759_2054025 or NZ_CP016278_1_2057631_2059193 or NZ_CP016278_1_3895180_3893507.
- H2O + ethylphosphate → Phosphate + Ethanol in the cytosol. alkaline phosphatase (EC 3.1.3.1), encoded by NZ_CP016278_1_2054759_2054025 or NZ_CP016278_1_2057631_2059193 or NZ_CP016278_1_3895180_3893507.

Genes: NZ_CP016278_1_2054759_2054025, NZ_CP016278_1_2057631_2059193, NZ_CP016278_1_3895180_3893507